One subsystem of Path2Models BMID000000140252, a genome-scale metabolic model of Syntrophobacter fumaroxidans (strain DSM 10017 / MPOB): 4 reactions and 7 genes.
The model assigns no subsystems; reactions are grouped by the KEGG pathway of their KEGG reaction, so a group may be only a fragment of its pathway. Arrows are two-way because the pipeline did not curate directions.

1. L-Phenylalanine:2-oxoglutarate aminotransferase, EC 2.6.1.1, 2.6.1.24, 2.6.1.42, 2.6.1.5, 2.6.1.57, 2.6.1.58, 2.6.1.60, 2.6.1.7, 2.6.1.9
   2-oxoglutarate + L-phenylalanine ⇌ keto-phenylpyruvate + L-glutamate  (intracellular)
   Genes: Sfum_2015 or Sfum_2116 or Sfum_1171 or Sfum_1665 or MetaCyc_GH6P_1198_MONOMER or MetaCyc_GH6P_4112_MONOMER

2. L-phenylalanine:pyruvate aminotransferase, EC 2.6.1.58
   pyruvate + L-phenylalanine ⇌ keto-phenylpyruvate + L-alanine zwitterion  (intracellular)
   Genes: Sfum_1171 or Sfum_1665 or Sfum_2015 or Sfum_2116

3. L-Lysine:NAD+ 6-oxidoreductase (deaminating), EC 1.4.1.18
   H2O + L-lysinium(1+) + NAD(+) ⇌ H(+) + NADH(2-) + NH4(+) + allysine zwitterion  (intracellular)
   Genes: MetaCyc_GH6P_1958_MONOMER

4. (S)-2-Amino-6-oxohexanoate hydro-lyase (spontaneous), EC 1.4.1.18
   H(+) + H2O + L-1-piperideine-6-carboxylate ⇌ allysine zwitterion  (intracellular)

Genes: Sfum_2015, Sfum_2116, Sfum_1171, Sfum_1665, MetaCyc_GH6P_1198_MONOMER, MetaCyc_GH6P_4112_MONOMER, MetaCyc_GH6P_1958_MONOMER

Subsystem: Tropane, piperidine and pyridine alkaloid biosynthesis